4 hydroxyphenylacetate catabolism in an organism or community that the file does not name
Subsystem of SRR9206206.asm1 (Gibbons-Lab/2021_microbiome_course_data), a genome-scale metabolic model of an organism or community that the file does not name. It holds 5 reactions and 1 gene.
The model file names no subsystems; reactions are grouped by the subsystem or pathway that their identifiers have in BiGG, VMH, KEGG or MetaCyc, so a group may be only a fragment of its pathway.

- 4-Hydroxyphenylacetate + H+ + NADH + O2 -> 3-4-Dihydroxyphenylacetate + H2O + NAD+ in the cytosol. 4 hydroxyphenylacetate 3 monooxygenase nadh (EC 1.14.14.9), no gene assigned.
- 3-4-Dihydroxyphenylacetate + O2 -> 2-Hydroxy-5-carboxymethylmuconate-Semialdehyde + H+ in the cytosol. 3 4 dihydroxyphenylacetate 2 3 dioxygenase (EC 1.13.11.15), no gene assigned.
- 2-Hydroxy-5-carboxymethylmuconate-Semialdehyde + H2O + NAD+ -> 5-Carboxymethyl-2-hydroxymuconate + 2 H+ + NADH in the cytosol. 4 carboxy 2 hydroxymuconate 6 semialdehyde dehydrogenase (EC 1.1.1.312, 1.2.1.60), no gene assigned.
- 5-Carboxymethyl-2-hydroxymuconate -> 5-Carboxy-2-oxohept-3-enedioate in the cytosol. 5 carboxymethyl 2 hydroxymuconate delta isomerase (EC 5.3.3.10), no gene assigned.
- 5-Carboxy-2-oxohept-3-enedioate + H+ -> 2-Hydroxyhepta-2-4-dienedioate + CO2 in the cytosol. 5 carboxy 2 oxohept 3 enedioate decarboxylation, encoded by k141_1203_13.